superpathway of chorismate metabolism in an organism or community that the file does not name
Subsystem of P. dorei H1 (complicatedZ/CGP), a genome-scale metabolic model of an organism or community that the file does not name. It holds 3 reactions and 3 genes.
The model file names no subsystems; reactions are grouped by the subsystem or pathway that their identifiers have in BiGG, VMH, KEGG or MetaCyc, so a group may be only a fragment of its pathway.

reaction | equation | compartment | EC | gene rule | PMID
1,4-dihydroxy-2-naphthoate octaprenyltransferase | 1-4-Dihydroxy-2-naphthoate + Farnesylfarnesylgeraniol → CO2 + PPi + 2-Demethylmenaquinol 8 | cytosol | 2.5.1.74 | DHBNJBAL_04621 | -
S-adenosylmethione:2-demthylmenaquinole methyltransferase (menaquinone 8) | S-Adenosyl-L-methionine + 2-Demethylmenaquinol 8 ⇌ S-Adenosyl-homocysteine + H+ + Menaquinol 8 | cytosol | 2.1.1.163 | DHBNJBAL_01024 | -
GTP 7,8-8,9-dihydrolase | H2O + GTP → Formate + H+ + 7,8-Dihydroneopterin 3'-triphosphate | cytosol | 3.5.4.16 | DHBNJBAL_03279 | -